Path2Models BMID000000140228: Valine, leucine and isoleucine biosynthesis
Organism: Francisella tularensis subsp. holarctica (strain LVS)
21 reactions and 8 genes.
The model assigns no subsystems; reactions are grouped by the KEGG pathway of their KEGG reaction, so a group may be only a fragment of its pathway. Arrows are two-way because the pipeline did not curate directions.

1. R03898, EC 4.2.1.35
   H2O + citraconate(2-) <-> D-erythro-3-methylmalate(2-)  (intracellular)
   Genes: FTL_1888 or FTL_1889

2. (2R,3S)-3-methylmalate:NAD+ oxidoreductase, EC 1.1.1.85, 1.1.1.n5
   NADH(2-) + CO(2) + 2-oxobutanoate <-> D-erythro-3-methylmalate(2-) + NAD(+)  (intracellular)
   Genes: FTL_1887

3. 3-Isopropylmalate:NAD+ oxidoreductase, EC 1.1.1.85
   H(+) + NADH(2-) + (2S)-2-isopropyl-3-oxosuccinate(2-) <-> NAD(+) + (2R,3S)-3-isopropylmalate(2-)  (intracellular)
   Genes: FTL_1887

4. 3-Isopropylmalate hydro-lyase, EC 4.2.1.33
   (2R,3S)-3-isopropylmalate(2-) <-> 2-isopropylmaleate(2-) + H2O  (intracellular)
   Genes: FTL_1888 or FTL_1889

5. 2-Isopropylmalate hydro-lyase, EC 4.2.1.33
   (2S)-2-isopropylmalate(2-) <-> 2-isopropylmaleate(2-) + H2O  (intracellular)
   Genes: FTL_1888 or FTL_1889

6. L-leucine:NAD+ oxidoreductase (deaminating), EC 1.4.1.9
   H(+) + NADH(2-) + NH4(+) + 4-methyl-2-oxopentanoate <-> L-leucine zwitterion + H2O + NAD(+)  (intracellular)
   Genes: FTL_0131

7. L-Leucine:2-oxoglutarate aminotransferase, EC 2.6.1.42, 2.6.1.6, 2.6.1.67
   4-methyl-2-oxopentanoate + L-glutamate <-> L-leucine zwitterion + 2-oxoglutarate  (intracellular)
   Genes: FTL_0131

8. L-Valine:2-oxoglutarate aminotransferase, EC 2.6.1.42, 2.6.1.6
   3-methyl-2-oxobutanoate + L-glutamate <-> L-valine zwitterion + 2-oxoglutarate  (intracellular)
   Genes: FTL_0131

9. L-Isoleucine:2-oxoglutarate aminotransferase, EC 2.6.1.42, 2.6.1.67
   2-oxoglutarate + L-isoleucine zwitterion <-> (S)-3-methyl-2-oxovalerate + L-glutamate  (intracellular)
   Genes: FTL_0131

10. L-Isoleucine:NAD+ oxidoreductase(deaminating), EC 1.4.1.9
   H2O + L-isoleucine zwitterion + NAD(+) <-> H(+) + NADH(2-) + NH4(+) + (S)-3-methyl-2-oxovalerate  (intracellular)
   Genes: FTL_0131

11. L-Valine:NAD+ oxidoreductase(deaminating), EC 1.4.1.23, 1.4.1.9
   H(+) + NADH(2-) + NH4(+) + 3-methyl-2-oxobutanoate <-> L-valine zwitterion + H2O + NAD(+)  (intracellular)
   Genes: FTL_0131

12. L-Valine:pyruvate aminotransferase, EC 2.6.1.66
   3-methyl-2-oxobutanoate + L-alanine zwitterion <-> L-valine zwitterion + pyruvate  (intracellular)
   Genes: FTL_0131

13. pyruvate:2-oxobutanoate acetaldehydetransferase (decarboxylating), EC 2.2.1.6, 4.1.3.18
   H(+) + 2-oxobutanoate + pyruvate <-> (S)-2-hydroxy-2-ethyl-3-oxobutanoate + CO(2)  (intracellular)
   Genes: FTL_0915

14. (S)-2-Aceto-2-hydroxybutanoate:NADP+ oxidoreductase (isomerizing), EC 1.1.1.86, 5.4.99.3
   (S)-2-hydroxy-2-ethyl-3-oxobutanoate <-> (R)-3-hydroxy-3-methyl-2-oxopentanoate  (intracellular)
   Genes: FTL_0916

15. (R)-2,3-Dihydroxy-3-methylpentanoate:NADP+ oxidoreductase (isomerizing), EC 1.1.1.86
   H(+) + (R)-3-hydroxy-3-methyl-2-oxopentanoate + NADPH <-> (2R,3R)-2,3-dihydroxy-3-methylpentanoate + NADP(+)  (intracellular)
   Genes: FTL_0916

16. (R)-2,3-Dihydroxy-3-methylbutanoate:NADP+ oxidoreductase (isomerizing), EC 1.1.1.86
   H(+) + 3-hydroxy-3-methyl-2-oxobutanoate + NADPH <-> NADP(+) + 2,3-dihydroxy-3-methylbutanoate  (intracellular)
   Genes: FTL_0916

17. pyruvate:pyruvate acetaldehydetransferase (decarboxylating), EC 2.2.1.6, 4.1.3.18
   H(+) + 2 pyruvate <-> CO(2) + 2-acetyllactate  (intracellular)
   Genes: FTL_0915

18. 2-Acetolactate methylmutase, EC 1.1.1.86, 5.4.99.3
   3-hydroxy-3-methyl-2-oxobutanoate <-> 2-acetyllactate  (intracellular)
   Genes: FTL_0916

19. R01652, EC 1.1.1.85
   H(+) + (2S)-2-isopropyl-3-oxosuccinate(2-) <-> CO(2) + 4-methyl-2-oxopentanoate  (intracellular)
   Genes: FTL_1887

20. acetyl-CoA:3-methyl-2-oxobutanoate C-acetyltransferase (thioester-hydrolysing, carboxymethyl-forming), EC 2.3.3.13, 4.1.3.12
   H2O + acetyl-CoA(4-) + 3-methyl-2-oxobutanoate <-> H(+) + CoA + (2S)-2-isopropylmalate(2-)  (intracellular)
   Genes: FTL_0129 or FTL_0130

21. (R)-2-Methylmalate hydro-lyase, EC 4.2.1.35
   H2O + citraconate(2-) <-> D-citramalate(2-)  (intracellular)
   Genes: FTL_1888 or FTL_1889

Genes: FTL_0131, FTL_1888, FTL_1889, FTL_1887, FTL_0916, FTL_0129, FTL_0130, FTL_0915